Peptide metabolism in Rhodococcus equi NBRC 101255 = C 701
Subsystem of AGORA 1.03 Rhodococcus equi NBRC 101255 = C 701, a genome-scale metabolic model of Rhodococcus equi NBRC 101255 = C 701. It holds 18 reactions and 8 genes.

1. Hydrolysis of L-alanyl-L-aspartate
   L-alanyl-L-aspartate + H2O <-> L-alanine + L-aspartate(1-)  (cytosol)
   Genes: (g.208134.CDS.537 or g.208134.CDS.3957 or g.208134.CDS.1766) or g.208134.CDS.2083 or (g.208134.CDS.3206 or g.208134.CDS.2019) or (g.208134.CDS.4541 or g.208134.CDS.3023)

2. Hydrolysis of L-alanyl-L-glutamine
   L-alanyl-L-glutamine + H2O <-> L-alanine + L-glutamine  (cytosol)
   Genes: (g.208134.CDS.1766 or g.208134.CDS.537 or g.208134.CDS.3957) or g.208134.CDS.2083 or (g.208134.CDS.2019 or g.208134.CDS.3206) or (g.208134.CDS.3023 or g.208134.CDS.4541)

3. Hydrolysis of L-alanyl-L-glutamate
   L-alanyl-L-glutamate + H2O <-> L-alanine + L-glutamate(1-)  (cytosol)
   Genes: (g.208134.CDS.3957 or g.208134.CDS.537 or g.208134.CDS.1766) or g.208134.CDS.2083 or (g.208134.CDS.3206 or g.208134.CDS.2019) or (g.208134.CDS.4541 or g.208134.CDS.3023)

4. Hydrolysis of L-alanylglycine
   L-alanylglycine + H2O <-> L-alanine + Glycine  (cytosol)
   Genes: (g.208134.CDS.537 or g.208134.CDS.3957 or g.208134.CDS.1766) or g.208134.CDS.2083 or (g.208134.CDS.2019 or g.208134.CDS.3206) or (g.208134.CDS.4541 or g.208134.CDS.3023)

5. Hydrolysis of L-alanyl-L-histidine
   L-alanyl-L-histidine + H2O <-> L-alanine + L-histidine  (cytosol)
   Genes: (g.208134.CDS.537 or g.208134.CDS.3957 or g.208134.CDS.1766) or g.208134.CDS.2083 or (g.208134.CDS.3206 or g.208134.CDS.2019) or (g.208134.CDS.3023 or g.208134.CDS.4541)

6. Hydrolysis of L-alanyl-L-leucine
   L-alanyl-L-leucine + H2O <-> L-alanine + L-leucine  (cytosol)
   Genes: (g.208134.CDS.3957 or g.208134.CDS.537 or g.208134.CDS.1766) or g.208134.CDS.2083 or (g.208134.CDS.3206 or g.208134.CDS.2019) or (g.208134.CDS.3023 or g.208134.CDS.4541)

7. Hydrolysis of L-alanyl-L-threonine
   L-alanyl-L-threonine + H2O <-> L-alanine + L-threonine  (cytosol)
   Genes: (g.208134.CDS.537 or g.208134.CDS.3957 or g.208134.CDS.1766) or g.208134.CDS.2083 or (g.208134.CDS.2019 or g.208134.CDS.3206) or (g.208134.CDS.3023 or g.208134.CDS.4541)

8. Hydrolysis of L-methionyl-L-alanine
   H2O + L-methionyl-L-alanine <-> L-alanine + L-methionine  (cytosol)
   Genes: (g.208134.CDS.1766 or g.208134.CDS.3957 or g.208134.CDS.537) or g.208134.CDS.2083 or (g.208134.CDS.2019 or g.208134.CDS.3206) or (g.208134.CDS.4541 or g.208134.CDS.3023)

9. Hydrolysis of Glycyl-L-methionine
   Glycyl-L-methionine + H2O <-> Glycine + L-methionine  (cytosol)
   Genes: (g.208134.CDS.537 or g.208134.CDS.3957 or g.208134.CDS.1766) or g.208134.CDS.2083 or (g.208134.CDS.2019 or g.208134.CDS.3206) or (g.208134.CDS.4541 or g.208134.CDS.3023)

10. Hydrolysis of Glycyl-L-asparagine
   Glycyl-L-asparagine + H2O <-> L-asparagine + Glycine  (cytosol)
   Genes: (g.208134.CDS.1766 or g.208134.CDS.537 or g.208134.CDS.3957) or g.208134.CDS.2083 or (g.208134.CDS.2019 or g.208134.CDS.3206) or (g.208134.CDS.4541 or g.208134.CDS.3023)

11. Hydrolysis of Glycyl-L-aspartate
   Glycyl-L-aspartate + H2O <-> L-aspartate(1-) + Glycine  (cytosol)
   Genes: (g.208134.CDS.537 or g.208134.CDS.3957 or g.208134.CDS.1766) or g.208134.CDS.2083 or (g.208134.CDS.2019 or g.208134.CDS.3206) or (g.208134.CDS.3023 or g.208134.CDS.4541)

12. Hydrolysis of Glycyl-L-glutamine
   Glycyl-L-glutamine + H2O <-> L-glutamine + Glycine  (cytosol)
   Genes: (g.208134.CDS.3957 or g.208134.CDS.537 or g.208134.CDS.1766) or g.208134.CDS.2083 or (g.208134.CDS.2019 or g.208134.CDS.3206) or (g.208134.CDS.4541 or g.208134.CDS.3023)

13. Hydrolysis of Glycyl-L-glutamate
   Glycyl-L-glutamate + H2O <-> L-glutamate(1-) + Glycine  (cytosol)
   Genes: (g.208134.CDS.537 or g.208134.CDS.3957 or g.208134.CDS.1766) or g.208134.CDS.2083 or (g.208134.CDS.3206 or g.208134.CDS.2019) or (g.208134.CDS.3023 or g.208134.CDS.4541)

14. Hydrolysis of Glycylleucine, EC 3.4.11.2
   Glycylleucine + H2O <-> Glycine + L-leucine  (cytosol)
   Genes: (g.208134.CDS.3957 or g.208134.CDS.537 or g.208134.CDS.1766) or g.208134.CDS.2083 or (g.208134.CDS.3206 or g.208134.CDS.2019) or (g.208134.CDS.4541 or g.208134.CDS.3023)

15. Hydrolysis of Glycylphenylalanine, EC 3.4.11.2, 3.4.13
   Glycylphenylalanine + H2O <-> Glycine + L-phenylalanine  (cytosol)
   Genes: (g.208134.CDS.1766 or g.208134.CDS.537 or g.208134.CDS.3957) or g.208134.CDS.2083 or (g.208134.CDS.3206 or g.208134.CDS.2019) or (g.208134.CDS.4541 or g.208134.CDS.3023)

16. Hydrolysis of Prolylglycine, EC 3.4.13.18
   Glycylproline + H2O <-> Glycine + L-proline  (cytosol)
   Genes: (g.208134.CDS.1766 or g.208134.CDS.537 or g.208134.CDS.3957) or g.208134.CDS.2083 or (g.208134.CDS.3206 or g.208134.CDS.2019) or (g.208134.CDS.3023 or g.208134.CDS.4541)

17. Hydrolysis of Glycyl-L-tyrosine
   Glycyl-L-tyrosine + H2O <-> Glycine + L-tyrosine  (cytosol)
   Genes: (g.208134.CDS.537 or g.208134.CDS.3957 or g.208134.CDS.1766) or g.208134.CDS.2083 or (g.208134.CDS.2019 or g.208134.CDS.3206) or (g.208134.CDS.4541 or g.208134.CDS.3023)

18. Gly-Cys aminopeptidase
   Gly-Cys + H2O -> L-cysteine + Glycine  (cytosol)
   Genes: (g.208134.CDS.537 or g.208134.CDS.3957 or g.208134.CDS.1766) or g.208134.CDS.2083 or (g.208134.CDS.2019 or g.208134.CDS.3206) or (g.208134.CDS.3023 or g.208134.CDS.4541)

Genes: g.208134.CDS.537, g.208134.CDS.3957, g.208134.CDS.1766, g.208134.CDS.2083, g.208134.CDS.3206, g.208134.CDS.2019, g.208134.CDS.4541, g.208134.CDS.3023